Reactions with no subsystem in an organism or community that the file does not name (part 3 of 4)
Subsystem of bin_005 (David-Lee86/min-com-choc), a genome-scale metabolic model of an organism or community that the file does not name. It holds 661 reactions and 488 genes.

332. MraY transferase (RXN-8975)
   UDP-N-acetyl-α-D-muramoyl-L-alanyl-γ-D-glutamyl-L-lysyl-D-alanyl-D-alanine + di-trans,octa-cis-undecaprenyl phosphate <-> Und-PP-Mur2Ac-L-Ala-γ-D-Glu-L-Lys-D-Ala-D-Ala + UMP  (cytosol)
   Genes: bin_005_contig35_144884_145846_+

333. MurG transferase (RXN-8976)
   Und-PP-Mur2Ac-L-Ala-γ-D-Glu-L-Lys-D-Ala-D-Ala + UDP-N-acetyl-α-D-glucosamine <-> H+ + Und-PP-β-D-GlcNAc-(1->4)-MurNAc-L-Ala-γ-D-Glu-L-Lys-D-Ala-D-Ala + UDP  (cytosol)
   Genes: (bin_005_contig35_147721_148338_+) or (bin_005_contig35_147248_147817_+)

334. RXN-10245
   (2Z,4Z)-2-chloro-5-hydroxyhexa-2,4-dienedioate <-> (3E)-2-chloro-5-oxohex-3-enedioate  (cytosol)
   Genes: bin_005_contig6_15639_15824_+

335. ATP phosphohydrolase (protein-secreting) (RXN-11109)
   wound RNA + ATP + H2O -> an unwound RNA + ADP + phosphate + H+  (cytosol)
   Genes: (bin_005_contig35_49757_50662_+) or (bin_005_contig13_79371_80921_-) or (bin_005_contig35_49428_49685_+)

336. uridine kinase (CYTIDINEKIN-RXN)
   cytidine + GTP -> H+ + CMP + GDP  (cytosol)
   Genes: (bin_005_contig7_31782_32108_+) or (bin_005_contig30_81779_82405_-) or (bin_005_contig7_31478_31735_+)

337. 1,3-diphosphoglycerate phosphatase (ACYLPHOSPHATASE-RXN)
   H2O + an acyl phosphate <-> phosphate + a carboxylate + H+  (cytosol)
   Genes: bin_005_contig19_26557_26829_-

338. acetyl-CoA:enzyme N6-(dihydrolipoyl)lysine S-acetyltransferase (DIHYDLIPACETRANS-RXN)
   acetyl-CoA + dihydrolipoamide -> coenzyme A + S-acetyldihydrolipoamide  (cytosol)
   Genes: bin_005_contig21_87371_88669_+

339. L-cysteine-S-conjugate thiol-lyase (deaminating) (RXN-6763)
   an L-cysteine-S-conjugate + H2O -> a thiol + pyruvate + ammonium  (cytosol)
   Genes: (bin_005_contig8_9011_9547_+) or (bin_005_contig25_176367_177509_-) or (bin_005_contig31_39494_40633_-) or (bin_005_contig8_9544_10209_+)

340. sugar-phosphatase (SUGAR-PHOSPHATASE-RXN)
   a sugar phosphate + H2O -> a sugar + phosphate  (cytosol)
   Genes: bin_005_contig24_22096_22914_+

341. RXN-19584
   S-fenclorimyl-L-cysteine -> 2-aminoprop-2-enoate + 6-chloro-2-phenyl-4-sulfanylpyrimidine  (cytosol)

342. RXN-22913
   2-dehydropantoate + NADH + H+ -> (S)-pantoate + NAD+  (cytosol)
   Genes: bin_005_contig35_173585_174538_+

343. pyrimidine phosphatase (RIBOPHOSPHAT-RXN)
   5-amino-6-(5-phospho-D-ribitylamino)uracil + H2O <-> 5-amino-6-(D-ribitylamino)uracil + phosphate  (cytosol)
   Genes: (bin_005_contig34_104707_105516_-) or (bin_005_contig35_77536_78345_+) or (bin_005_contig24_22096_22914_+)

344. RXN-19554
   S-(5-hydroxypentan-3-yl)-L-cysteine + H2O -> 3-sulfanylpentan-1-ol + pyruvate + ammonium  (cytosol)
   Genes: (bin_005_contig8_9011_9547_+) or (bin_005_contig25_176367_177509_-) or (bin_005_contig31_39494_40633_-) or (bin_005_contig8_9544_10209_+)

345. RXN-19560
   S-benzyl-L-cysteine + H2O -> benzyl thiol + pyruvate + ammonium  (cytosol)
   Genes: (bin_005_contig8_9011_9547_+) or (bin_005_contig25_176367_177509_-) or (bin_005_contig31_39494_40633_-) or (bin_005_contig8_9544_10209_+)

346. RXN-19553
   S-(5-hydroxypentan-3-yl)-L-cysteine -> 2-aminoprop-2-enoate + 3-sulfanylpentan-1-ol  (cytosol)

347. 3.4.21.92-RXN (3.4.21.107-RXN)
   H2O + a protein -> 2 a peptide + 2 H+  (cytosol)
   Genes: (bin_005_contig25_144355_145488_-) or (bin_005_contig31_46091_46951_-)

348. UDP-N-acetylmuramoyl-L-alanyl-D-glutamate:meso-2,6- (UDP-NACMURALGLDAPLIG-RXN)
   UDP-N-acetyl-α-D-muramoyl-L-alanyl-D-glutamate + meso-diaminopimelate + ATP -> H+ + UDP-N-acetyl-α-D-muramoyl-L-alanyl-γ-D-glutamyl-meso-2,6-diaminopimelate + phosphate + ADP  (cytosol)
   Genes: (bin_005_contig21_82684_84156_+) or (bin_005_contig31_26187_26345_+) or (bin_005_contig31_26339_27547_+)

349. UDP-N-acetylmuramoyl-L-alanyl-D-glutamyl-meso-2,6-diaminopimelate ligase (UDP-NACMURALGLDAPAALIG-RXN)
   UDP-N-acetyl-α-D-muramoyl-L-alanyl-γ-D-glutamyl-meso-2,6-diaminopimelate + D-alanyl-D-alanine + ATP -> H+ + UDP-N-acetyl-α-D-muramoyl-L-alanyl-γ-D-glutamyl-meso-2,6-diaminopimeloyl-D-alanyl-D-alanine + phosphate + ADP  (cytosol)
   Genes: bin_005_contig13_82123_83451_-

350. RXN-11028
   UDP-N-acetyl-α-D-muramoyl-L-alanyl-γ-D-glutamyl-meso-2,6-diaminopimeloyl-D-alanyl-D-alanine + trans,octacis-decaprenyl phosphate -> Mur2Ac(oyl-L-Ala-γ-D-Glu-DAP-D-Ala-D-Ala)-PP-Dec + UMP  (cytosol)
   Genes: bin_005_contig35_144884_145846_+

351. RXN-11029
   Mur2Ac(oyl-L-Ala-γ-D-Glu-DAP-D-Ala-D-Ala)-PP-Dec + UDP-N-acetyl-α-D-glucosamine <-> H+ + {β-D-GlcNAc-(1→4)-3-O-[L-Ala-γ-D-Glu-DAP-D-Ala-D-Ala]-Mur2Ac}-PP-Dec + UDP  (cytosol)
   Genes: (bin_005_contig35_147721_148338_+) or (bin_005_contig35_147248_147817_+)

352. UDP-N-acetylmuramoyl-L-alanyl-D-glutamyl-meso-2,6-diaminopimelyl-D-alanyl-D-alanine:undecaprenyl-phosphate transferase (PHOSNACMURPENTATRANS-RXN)
   UDP-N-acetyl-α-D-muramoyl-L-alanyl-γ-D-glutamyl-meso-2,6-diaminopimeloyl-D-alanyl-D-alanine + di-trans,octa-cis-undecaprenyl phosphate -> Und-PP-Mur2Ac-L-Ala-γ-D-Glu-DAP-D-Ala-D-Ala + UMP  (cytosol)
   Genes: bin_005_contig35_144884_145846_+

353. UDP-N-acetyl-D-glucosamine:N-acetylmuramoyl-L-alanyl-D-glutamyl-meso-2,6-diaminopimelyl-D-alanyl-D-alanine-diphosphoundecaprenol 4-β-N-acetylglucosaminlytransferase (NACGLCTRANS-RXN)
   Und-PP-Mur2Ac-L-Ala-γ-D-Glu-DAP-D-Ala-D-Ala + UDP-N-acetyl-α-D-glucosamine <-> H+ + β-D-GlcNAc-(1→4)-Mur2Ac(oyl-L-Ala-γ-D-Glu-DAP-D-Ala-D-Ala)-PP-Und + UDP  (cytosol)
   Genes: (bin_005_contig35_147721_148338_+) or (bin_005_contig35_147248_147817_+)

354. RXN-22608
   UDP-N-acetyl-α-D-muramoyl-L-alanyl-γ-D-glutamyl-meso-2,6-diaminopimelate + D-alanyl-D-lactate + ATP -> UDP-N-acetyl-α-D-muramoyl-L-alanyl-γ-D-glutamyl-meso-2,6-diaminopimeloyl-D-alanyl-D-lactate + ADP + phosphate + H+  (cytosol)
   Genes: bin_005_contig13_82123_83451_-

355. RXN-22610
   UDP-N-acetyl-α-D-muramoyl-L-alanyl-γ-D-glutamyl-meso-2,6-diaminopimeloyl-D-alanyl-D-lactate + di-trans,octa-cis-undecaprenyl phosphate -> Und-PP-Mur2Ac-L-Ala-γ-D-Glu-DAP-D-Ala-D-Lac + UMP  (cytosol)
   Genes: bin_005_contig35_144884_145846_+

356. RXN-22611
   Und-PP-Mur2Ac-L-Ala-γ-D-Glu-DAP-D-Ala-D-Lac + UDP-N-acetyl-α-D-glucosamine -> β-D-GlcNAc-(1→4)-Mur2Ac(oyl-L-Ala-γ-D-Glu-DAP-D-Ala-D-Lac)-PP-Und + UDP + H+  (cytosol)
   Genes: (bin_005_contig35_147721_148338_+) or (bin_005_contig35_147248_147817_+)

357. RXN-22613
   β-D-GlcNAc-(1→4)-Mur2Ac(oyl-L-Ala-γ-D-Glu-DAP-D-Ala-D-Lac)-PP-Und + H2O -> ditrans,octacis-undecaprenyldiphospho-N-acetyl-(N-acetylglucosaminyl)muramate + L-alanyl-γ-D-glutamyl-meso-2,6-diaminopimeloyl-D-alanyl-D-lactate + H+  (cytosol)
   Genes: bin_005_contig6_199275_200132_-

358. MJ0883 (gene name) (RXN-12458)
   S-adenosyl-L-methionine + a guanine37 in tRNA -> an N1-methylguanine37 in tRNA + S-adenosyl-L-homocysteine + H+  (cytosol)
   Genes: (bin_005_contig35_172972_173466_+) or (bin_005_contig35_172727_172975_+)

359. RXN-15577
   an S-alkyl-L-cysteine -> an alkyl-thiol + 2-aminoprop-2-enoate  (cytosol)

360. PFL activase (TDCEACT-RXN)
   S-adenosyl-L-methionine + a [formate C acetyltransferase]-glycine + a reduced flavodoxin -> a [formate C acetyltransferase]-glycin -2-yl radical + 5'-deoxyadenosine + L-methionine + a flavodoxin semiquinone + H+  (cytosol)
   Genes: bin_005_contig6_65882_66463_+

361. 5'-deoxyadenosine nuclosidase (RXN0-6550)
   5'-deoxyadenosine + H2O -> 5-deoxy-D-ribose + adenine  (cytosol)
   Genes: bin_005_contig6_107040_107714_+

362. PPT-phosphatase (PROTEIN-TYROSINE-PHOSPHATASE-RXN)
   a [protein]-L-tyrosine phosphate + H2O -> phosphate + a [protein]-L-tyrosine  (cytosol)
   Genes: (bin_005_contig7_34177_34428_+) or (bin_005_contig24_12665_13435_+)

363. RXN-19559
   S-benzyl-L-cysteine -> 2-aminoprop-2-enoate + benzyl thiol  (cytosol)

364. L-Histidinol:NAD+ oxidoreductase (RXN-8001)
   histidinol + 2 NAD+ + H2O -> L-histidine + 2 NADH + 3 H+  (cytosol)
   Genes: bin_005_contig35_81350_82465_+

365. N-acetylmuramoyl-L-alanyl-D-glutamyl-L-lysyl-(N6-triglycine)-D-alanyl-D-alanine-diphosphoundecaprenyl-N-acetylglucosamine:glycine glycyltransferase (RXN-11297)
   Und-PP-β-D-GlcNAc-(1→4)-Mur2Ac-L-Ala-γ-D-iGln-[N6-(Gly3)]-L-Lys-D-Ala-D-Ala + 2 a glycyl-[tRNAGly] <-> {β-D-GlcNAc-(1→4)-3-O-[L-Ala-γ-D-iGln-(6-N-Gly5)-L-Lys-D-Ala-D-Ala]-Mur2Ac}-PP-Und + 2 a tRNAGly + 2 H+  (cytosol)
   Genes: (bin_005_contig23_93234_94358_-) or (bin_005_contig23_94352_94486_-)

366. N-acetylmuramoyl-L-alanyl-D-glutamyl-L-lysyl-D-alanyl-D-alanine-diphosphoundecaprenyl-N-acetylglucosamine:N6-glycine transferase (RXN-11295)
   Und-PP-β-D-GlcNAc-(1->4)-MurNAc-L-Ala-γ-D-iGln-L-Lys-D-Ala-D-Ala + a glycyl-[tRNAGly] <-> Und-PP-β-D-GlcNAc-(1→4)-Mur2Ac-L-Ala-γ-D-iGln-(N6-Gly)-L-Lys-D-Ala-D-Ala + a tRNAGly + H+  (cytosol)
   Genes: bin_005_contig31_3868_4905_-

367. RXN-19550
   S-(1-hydroxyhexan-3-yl)-L-cysteine + H2O -> 3-sulfanylhexan-1-ol + pyruvate + ammonium  (cytosol)
   Genes: (bin_005_contig8_9011_9547_+) or (bin_005_contig25_176367_177509_-) or (bin_005_contig31_39494_40633_-) or (bin_005_contig8_9544_10209_+)

368. RXN-19548
   S-(1-hydroxyhexan-3-yl)-L-cysteine -> 2-aminoprop-2-enoate + 3-sulfanylhexan-1-ol  (cytosol)

369. RXN-17892
   an N-terminal-Nα-acetyl-L-methionyl-L-asparaginyl-[protein] + H2O -> an N-terminal L-asparaginyl-[protein] + N-acetyl-L-methionine  (cytosol)
   Genes: (bin_005_contig13_71388_73241_-) or (bin_005_contig3_8420_10366_+)

370. Pyr5N (3.2.2.10-RXN)
   a pyrimidine ribonucleotide + H2O -> D-ribose 5-phosphate + a pyrimidine base  (cytosol)
   Genes: bin_005_contig35_16660_17205_+

371. RXN0-6994
   methyl β-D-glucoside 6-phosphate + H2O -> β-D-glucose 6-phosphate + methanol  (cytosol)
   Genes: (bin_005_contig35_88523_89878_+) or (bin_005_contig35_158058_159494_+) or (bin_005_contig35_87060_88526_+) or (bin_005_contig28_17707_19140_-)

372. TRANS-RXN-366
   ATP [cytosol] + cefoperazone [cytosol] + H2O [cytosol] -> ADP [cytosol] + cefoperazone [extracellular] + phosphate [cytosol] + H+ [cytosol]
   Genes: bin_005_contig23_87468_89264_-

373. RNA*DNA hybrid ribonucleotidohydrolase (3.1.26.4-RXN)
   a RNA-DNA hybrid + H2O -> DNA + a nucleoside 5'-monophosphate  (cytosol)
   Genes: (bin_005_contig6_224719_225435_+) or (bin_005_contig21_24085_24360_-) or (bin_005_contig19_17779_18747_+)

374. nucleoside monophosphate kinase (NUCLEOSIDE-PHOSPHATE-KINASE-RXN)
   a nucleoside 5'-monophosphate + ATP -> a nucleoside diphosphate + ADP  (cytosol)
   Genes: (bin_005_contig21_131729_132406_+) or (bin_005_contig16_4943_5584_+) or (bin_005_contig19_2251_2634_-) or (bin_005_contig19_2628_2843_-)

375. RXN-19556
   S-(4-hydroxy-2-methylpentan-2-yl)-L-cysteine + H2O -> 4-methyl-4-sulfanylpentan-2-ol + pyruvate + ammonium  (cytosol)
   Genes: (bin_005_contig8_9011_9547_+) or (bin_005_contig25_176367_177509_-) or (bin_005_contig31_39494_40633_-) or (bin_005_contig8_9544_10209_+)

376. RXN-17893
   an N-terminal Nα-acetyl-L-methionyl-L-glutaminyl-[protein] + H2O -> an N-terminal L-glutaminyl-[protein] + N-acetyl-L-methionine  (cytosol)
   Genes: (bin_005_contig13_71388_73241_-) or (bin_005_contig3_8420_10366_+)

377. RXN-20868
   ATP [cytosol] + an oligomycin [cytosol] + H2O [cytosol] -> ADP [cytosol] + phosphate [cytosol] + an oligomycin [extracellular]
   Genes: bin_005_contig23_87468_89264_-

378. UDP-N-acetyl-D-glucosamine:N-acetylmuramoyl-pentapeptide-diphosphoundecaprenol 4-beta-N-acetylglucosaminlytransferase (RXN-22615)
   UDP-N-acetyl-α-D-glucosamine + a lipid I -> a lipid II + UDP + H+  (cytosol)
   Genes: (bin_005_contig35_147721_148338_+) or (bin_005_contig35_147248_147817_+)

379. N-acetylmuramic acid L-alanine amidase (3.4.24.32-RXN)
   a lipid II + H2O -> ditrans,octacis-undecaprenyldiphospho-N-acetyl-(N-acetylglucosaminyl)muramate + a peptidoglycan pentapeptide  (cytosol)
   Genes: bin_005_contig6_199275_200132_-

380. RXN-22384
   ATP [cytosol] + a macrolide antibiotic [cytosol] + H2O [cytosol] <-> ADP [cytosol] + a macrolide antibiotic [extracellular] + phosphate [cytosol] + H+ [cytosol]
   Genes: bin_005_contig23_87468_89264_-

381. RXN-22604
   (R)-lactate + H+ <-> (R)-lactic acid  (cytosol)

382. LacR (RXN-22603)
   (R)-lactic acid <-> (S)-lactic acid  (cytosol)

383. rxn03012 (RXN-4821)
   H+ + (S)-2,3,4,5-tetrahydrodipicolinate + H2O <-> L-α-amino-ε-keto-pimelate  (cytosol)

384. RXN-22383
   ATP [cytosol] + a penicillin [cytosol] + H2O [cytosol] <-> ADP [cytosol] + a penicillin [extracellular] + phosphate [cytosol] + H+ [cytosol]
   Genes: bin_005_contig23_87468_89264_-

385. N-acylpeptide hydrolase (ACYLAMINOACYL-PEPTIDASE-RXN)
   an N-acylated peptide + H2O -> an N-acylated amino acid + a peptide  (cytosol)
   Genes: (bin_005_contig13_71388_73241_-) or (bin_005_contig3_8420_10366_+)

386. RXN-18031
   carbonic acid <-> hydrogencarbonate + H+  (cytosol)

387. Carbonic acid hydro-lyase (RXN0-5224)
   hydrogencarbonate + H+ <-> CO2 + H2O  (cytosol)
   Genes: bin_005_contig34_126686_127309_-

388. carbamoyl-phosphate synthase (ammonia) (RXN-13202)
   2 ATP + hydrogencarbonate + ammonium -> 2 ADP + phosphate + carbamoyl phosphate + 2 H+  (cytosol)
   Genes: bin_005_contig6_151795_154974_+

389. RXN-17753
   carbamoyl phosphate -> cyanate + phosphate + H+  (cytosol)

390. carbamoyl-phosphate synthase (ammonia) (RXN-22735)
   2 ATP + hydrogencarbonate + ammonia -> 2 ADP + phosphate + carbamoyl phosphate + H+  (cytosol)
   Genes: bin_005_contig6_151795_154974_+

391. RXN-16909
   hydrogencarbonate + ATP -> carboxyphosphate + ADP  (cytosol)

392. RXN-16910
   carboxyphosphate + ammonium -> carbamate + phosphate + 2 H+  (cytosol)

393. RXN-22736
   carboxyphosphate + ammonia -> carbamate + phosphate + H+  (cytosol)

394. RXN-18032
   hydrogencarbonate <-> carbonate + H+  (cytosol)

395. PEP carboxylase (PEPCARBOX-RXN)
   phosphoenolpyruvate + hydrogencarbonate -> phosphate + oxaloacetate  (cytosol)
   Genes: bin_005_contig35_12890_14404_-

396. Acetyl-CoA:carbon-dioxide ligase (ADP-forming) (ACETYL-COA-CARBOXYLTRANSFER-RXN)
   ATP + acetyl-CoA + hydrogencarbonate -> ADP + phosphate + malonyl-CoA + H+  (cytosol)
   Genes: (bin_005_contig22_28765_29571_+) or (bin_005_contig22_26494_27870_+) or (bin_005_contig22_27912_28763_+) or (bin_005_contig32_5667_6395_-) or (bin_005_contig32_4879_5664_-)

397. RXN185E-16
   an [MbtD non-ribosomal peptide synthase] + malonyl-CoA -> coenzyme A + a malonyl-[MbtD non-ribosomal peptide synthase]  (cytosol)
   Genes: bin_005_contig22_22533_23483_+

398. RXN-20482
   malonyl-CoA + a holo [BryP acyl-carrier protein] -> coenzyme A + a malonyl-[BryP acyl-carrier protein]  (cytosol)
   Genes: bin_005_contig22_22533_23483_+

399. RXN-20490
   malonyl-CoA + a holo [PedD acyl-carrier protein] -> coenzyme A + a malonyl-[PedD acyl-carrier protein]  (cytosol)
   Genes: bin_005_contig22_22533_23483_+

400. RXN-20481
   malonyl-CoA + a holo [BryU acyl-carrier protein] -> coenzyme A + a malonyl-[BryU acyl-carrier protein]  (cytosol)
   Genes: bin_005_contig22_22533_23483_+

401. RXN-20498
   malonyl-CoA + a holo [PedN acyl-carrier protein] -> coenzyme A + a malonyl[PedN acyl-carrier protein]  (cytosol)
   Genes: bin_005_contig22_22533_23483_+

402. RXN-19562
   S-ethyl-L-cysteine + H2O -> ethanethiol + pyruvate + ammonium  (cytosol)
   Genes: (bin_005_contig8_9011_9547_+) or (bin_005_contig25_176367_177509_-) or (bin_005_contig31_39494_40633_-) or (bin_005_contig8_9544_10209_+)

403. RXN-9985
   a β-D-fructofuranoside + H2O -> β-D-fructofuranose + a glycoside  (cytosol)
   Genes: (bin_005_contig28_12440_13702_-) or (bin_005_contig28_35997_37097_+)

404. modification methylase (2.1.1.72-RXN)
   S-adenosyl-L-methionine + an adenine in DNA -> S-adenosyl-L-homocysteine + an N6-methyladenine in DNA + H+  (cytosol)
   Genes: bin_005_contig13_66863_67792_-

405. RXN-19561
   S-ethyl-L-cysteine -> 2-aminoprop-2-enoate + ethanethiol  (cytosol)

406. Puromycin efflux  via ABC system (3.6.3.44-RXN)
   ATP [cytosol] + a xenobiotic [cytosol] + H2O [cytosol] -> ADP [cytosol] + phosphate [cytosol] + a xenobiotic [extracellular]
   Genes: bin_005_contig23_87468_89264_-

407. RXN-11811
   ammonia + H+ <-> ammonium  (cytosol)

408. ATP:acetate phosphotransferase (PROPKIN-RXN)
   propanoate + ATP <-> propanoyl phosphate + ADP  (cytosol)
   Genes: (bin_005_contig13_65433_66695_-) or (bin_005_contig6_200383_201639_+)

409. RNase III (3.1.26.3-RXN)
   RNase III mRNA processing substrate + 2 H2O -> RNase III processing product mRNA + 2 an mRNA fragment  (cytosol)
   Genes: bin_005_contig35_69860_70570_+

410. Selenocystathionine L-homocysteine-lyase (deaminating) (RXN-12729)
   L-selenocystathionine + H2O -> seleno-L-homocysteine + pyruvate + ammonium  (cytosol)
   Genes: (bin_005_contig8_9011_9547_+) or (bin_005_contig25_176367_177509_-) or (bin_005_contig31_39494_40633_-) or (bin_005_contig8_9544_10209_+)

411. adenylate cyclase (ADENYLATECYC-RXN)
   ATP -> cyclic-AMP + diphosphate  (cytosol)
   Genes: bin_005_contig35_66473_67297_+

412. N,N'-diacetylchitobiosyl beta-N-acetylglucosaminidase (3.2.1.96-RXN)
   a glycopeptide-D-mannosyl-N4-(N-acetyl-D-glucosaminyl)2-asparagine + H2O -> N-acetyl-D-glucosamine-asparagine + a glycopeptide-D-mannosyl-N4-N-acetyl-D-glucosamine  (cytosol)
   Genes: (bin_005_contig30_62770_63321_-) or (bin_005_contig13_64478_65356_-) or (bin_005_contig13_64059_64520_-)

413. rhomboid protease (3.4.21.105-RXN)
   H2O + type-1 transmembrane proteins -> cleaved type-1 transmembrane proteins  (cytosol)
   Genes: bin_005_contig6_61484_62176_+

414. RXN-19552
   S-(4-hydroxy-3-methylbutan-2-yl)-L-cysteine + H2O -> 2-methyl-3-sulfanylbutan-1-ol + pyruvate + ammonium  (cytosol)
   Genes: (bin_005_contig8_9011_9547_+) or (bin_005_contig25_176367_177509_-) or (bin_005_contig31_39494_40633_-) or (bin_005_contig8_9544_10209_+)

415. RXN-7282
   2-oxopent-4-enoate <-> (2Z)-2-hydroxypenta-2,4-dienoate  (cytosol)

416. RXN-13459
   (2Z)-2-hydroxypenta-2,4-dienoate <-> (3E)-2-oxopent-3-enoate  (cytosol)
   Genes: bin_005_contig6_15639_15824_+

417. RXN-12561
   propanoyl-CoA + acetyl-CoA <-> 3-oxopentanoyl-CoA + coenzyme A  (cytosol)
   Genes: (bin_005_contig23_81290_81625_-) or (bin_005_contig23_81850_82494_-)

418. RXN-19551
   S-(4-hydroxy-3-methylbutan-2-yl)-L-cysteine -> 2-aminoprop-2-enoate + 2-methyl-3-sulfanylbutan-1-ol  (cytosol)

419. Acetyl-CoA:acetyl-CoA C-acetyltransferase (RXN-12565)
   butanoyl-CoA + acetyl-CoA <-> 3-oxohexanoyl-CoA + coenzyme A  (cytosol)
   Genes: (bin_005_contig23_81290_81625_-) or (bin_005_contig23_81850_82494_-)

420. 1,4-N-acetylmuramidase (3.2.1.17-RXN)
   a peptidoglycan + H2O -> a peptidoglycan with N-acetylmuramoyl-pentapeptide at the reducing end + a peptidoglycan with N-acetyl-β-D-glucosamine at the non-reducing end  (cytosol)
   Genes: (bin_005_contig30_62770_63321_-) or (bin_005_contig13_64478_65356_-) or (bin_005_contig13_64059_64520_-)

421. Acetyl-CoA:acetyl-CoA C-acetyltransferase (ACETYL-COA-ACETYLTRANSFER-RXN)
   2 acetyl-CoA <-> acetoacetyl-CoA + coenzyme A  (cytosol)
   Genes: (bin_005_contig23_81290_81625_-) or (bin_005_contig23_81850_82494_-)

422. (S)-3-Hydroxy-3-methylglutaryl-CoA acetoacetyl-CoA-lyase (HYDROXYMETHYLGLUTARYL-COA-SYNTHASE-RXN)
   acetoacetyl-CoA + H2O + acetyl-CoA <-> H+ + coenzyme A + (S)-3-hydroxy-3-methylglutaryl-CoA  (cytosol)
   Genes: bin_005_contig6_177449_178606_+

423. RXN-20155
   a [protein] S-acetyl-L-cysteine + acetyl-CoA <-> acetoacetyl-CoA + a [protein]-L-cysteine  (cytosol)

424. RXN-17633
   methylglyoxal + a [protein]-L-cysteine -> an S-(1-hydroxy-2-oxopropyl)-[protein]-L-cysteine  (cytosol)

425. RXN-20154
   acetyl-CoA + a [protein]-L-cysteine <-> a [protein] S-acetyl-L-cysteine + coenzyme A  (cytosol)

426. RXN-17824
   an O4-methylthymine in DNA + a [protein]-L-cysteine <-> a thymine in DNA + a [protein]-S-methyl-L-cysteine  (cytosol)
   Genes: bin_005_contig35_171679_172161_+

427. 6-O-methylguanine-DNA methyltransferase (2.1.1.63-RXN)
   an O6-methylguanine in DNA + a [protein]-L-cysteine -> a guanine in DNA + a [protein]-S-methyl-L-cysteine  (cytosol)
   Genes: bin_005_contig35_171679_172161_+

428. Acetyl-CoA:L-2,3,4,5-tetrahydrodipicolinate N2-acetyltransferase (2.3.1.89-RXN)
   acetyl-CoA + (S)-2,3,4,5-tetrahydrodipicolinate + H2O <-> coenzyme A + L-2-acetamido-6-oxoheptanedioate  (cytosol)
   Genes: bin_005_contig6_50673_51311_+

429. RXN-18212
   L-djenkolate + H2O -> S-(sulfanylmethyl)-L-cysteine + pyruvate + ammonium  (cytosol)
   Genes: (bin_005_contig8_9011_9547_+) or (bin_005_contig25_176367_177509_-) or (bin_005_contig31_39494_40633_-) or (bin_005_contig8_9544_10209_+)

430. RXN-19582
   L-djenkolate -> S-(sulfanylmethyl)-L-cysteine + 2-aminoprop-2-enoate  (cytosol)

431. 3.4.11.1-RXN
   a peptide with an N-terminal Xaa-L-proline + H2O -> a proteinogenic amino acid + a peptide with an N-terminal L-proline + H+  (cytosol)
   Genes: (bin_005_contig21_69791_70420_+) or (bin_005_contig21_70435_70884_+)

432. RXN-22605
   (S)-lactate + H+ -> (S)-lactic acid  (cytosol)

433. RXN-19557
   S-(4-oxo-2-methylpentan-2-yl)-L-cysteine -> 2-aminoprop-2-enoate + 4-methyl-4-sulfanylpentan-2-one  (cytosol)

434. 3.4.11.1-RXN (3.4.11.9-RXN)
   a peptide with an N-terminal Xaa-L-proline + H2O -> a proteinogenic amino acid + a peptide with an N-terminal L-proline + H+  (cytosol)
   Genes: (bin_005_contig21_69791_70420_+) or (bin_005_contig21_70435_70884_+)

435. nucleoside monophosphate kinase (RXN-14074)
   GTP + AMP <-> GDP + ADP  (cytosol)
   Genes: (bin_005_contig21_131729_132406_+) or (bin_005_contig16_4943_5584_+) or (bin_005_contig19_2251_2634_-) or (bin_005_contig19_2628_2843_-)

436. 16S rRNA (guanine527-N7)-methyltransferase (RXN-11578)
   S-adenosyl-L-methionine + a guanine527 in 16S rRNA -> S-adenosyl-L-homocysteine + an N7-methylguanine527 in 16S rRNA  (cytosol)
   Genes: (bin_005_contig23_71382_71606_-) or (bin_005_contig23_70888_71406_-)

437. S-adenosyl-L-methionine:tRNA (cytidine34/5-carboxymethylaminomethyluridine34-2'-O)-methyltransferase (RXN-11865)
   S-adenosyl-L-methionine + a 5-carboxymethylaminomethyluridine34 in tRNALeu -> a 5-carboxymethylaminomethyl-2'-O-methyluridine34 in tRNALeu + S-adenosyl-L-homocysteine + H+  (cytosol)
   Genes: bin_005_contig6_36743_37255_+

438. (R)-2-Methylmalate hydro-lyase (R-2-METHYLMALATE-DEHYDRATASE-RXN)
   (R)-citramalate <-> citraconate + H2O  (cytosol)
   Genes: (bin_005_contig13_4304_4888_-) or (bin_005_contig13_4898_6274_-)

439. phosphonate transport via ABC system (3.6.3.28-RXN)
   ATP [cytosol] + an organophosphonate [extracellular] + H2O [cytosol] -> ADP [cytosol] + an organophosphonate [cytosol] + phosphate [cytosol] + H+ [cytosol]
   Genes: bin_005_contig25_77263_78009_-

440. 3-isopropylmalate dehydratase (RXN-13163)
   (2R,3S)-3-isopropylmalate <-> (2S)-2-isopropylmalate  (cytosol)
   Genes: (bin_005_contig13_4304_4888_-) or (bin_005_contig13_4898_6274_-)

441. S-adenosyl-L-methionine:tRNA (cytidine34/5-carboxymethylaminomethyluridine34-2'-O)-methyltransferase (RXN-11860)
   S-adenosyl-L-methionine + a cytidine34 in tRNA -> a 2'-O-methylcytidine34 in tRNA + S-adenosyl-L-homocysteine + H+  (cytosol)
   Genes: bin_005_contig6_36743_37255_+

442. ATP:2-dehydro-3-deoxy-D-gluconate 6-phosphotransferase (DEOXYGLUCONOKIN-RXN)
   2-dehydro-3-deoxy-D-gluconate + ATP <-> H+ + 2-dehydro-3-deoxy-D-gluconate 6-phosphate + ADP  (cytosol)
   Genes: bin_005_contig13_35654_36616_-

443. 3.4.21.92-RXN
   a protein + ATP + 2 H2O -> 2 a peptide + ADP + phosphate + 3 H+  (cytosol)
   Genes: bin_005_contig23_6024_6542_-

444. RXN-22623
   benzyl alcohol + NADP+ <-> benzaldehyde + NADPH + H+  (cytosol)
   Genes: (bin_005_contig13_90802_91731_-) or (bin_005_contig13_35172_35651_-) or (bin_005_contig7_12996_14030_+) or (bin_005_contig13_34708_35067_-)

445. RXN-20691
   a reduced + NAD+ -> an oxidized + NADH + H+  (cytosol)

446. RXN-18510
   roseoflavin + ATP -> roseoflavin 5'-phosphate + ADP + H+  (cytosol)
   Genes: bin_005_contig21_50245_51192_+

447. RXN-18511
   roseoflavin 5'-phosphate + ATP + H+ -> roseoflavin adenine dinucleotide + diphosphate  (cytosol)
   Genes: bin_005_contig21_50245_51192_+

448. RXN0-1241 (RXN-14992)
   S-adenosyl-L-methionine + a [release factor]-L-glutamine -> a [release factor]-N5-methyl-L-glutamine + S-adenosyl-L-homocysteine + H+  (cytosol)
   Genes: bin_005_contig31_14248_15240_-

449. nucleoside-triphosphate diphosphatase (RXN0-5107)
   dTTP + H2O -> dTMP + diphosphate + H+  (cytosol)
   Genes: (bin_005_contig30_17691_17978_-) or (bin_005_contig30_17993_18202_-)

450. nucleoside-triphosphate diphosphatase (NUCLEOTIDE-PYROPHOSPHATASE-RXN)
   a nucleoside triphosphate + H2O -> a nucleoside 5'-monophosphate + diphosphate + H+  (cytosol)
   Genes: (bin_005_contig30_17691_17978_-) or (bin_005_contig30_17993_18202_-)

451. Pus10 (RXN-11839)
   a uridine55 in tRNA -> a pseudouridine55 in tRNA  (cytosol)
   Genes: bin_005_contig21_49472_50242_+

452. nucleoside-triphosphate diphosphatase (RXN-14139)
   UTP + H2O -> UMP + diphosphate + H+  (cytosol)
   Genes: (bin_005_contig30_17691_17978_-) or (bin_005_contig30_17993_18202_-)

453. nucleoside-triphosphate diphosphatase (RXN-14140)
   GTP + H2O -> GMP + diphosphate + H+  (cytosol)
   Genes: (bin_005_contig30_17691_17978_-) or (bin_005_contig30_17993_18202_-)

454. NADH:guanosine-5'-phosphate oxidoreductase(deaminating) (GMP-REDUCT-RXN)
   GMP + NADPH + 2 H+ -> IMP + ammonium + NADP+  (cytosol)
   Genes: bin_005_contig13_99312_100298_-

455. Xanthosine-5'-phosphate:ammonia ligase (AMP-forming) (GMP-SYN-NH3-RXN)
   XMP + ammonia + ATP <-> GMP + AMP + diphosphate + H+  (cytosol)

456. 16S rRNA (cytosine967-C5)-methyltransferase (RXN-11591)
   S-adenosyl-L-methionine + a cytosine967 in 16S rRNA -> a 5-methylcytosine967 in 16S rRNA + S-adenosyl-L-homocysteine + H+  (cytosol)
   Genes: bin_005_contig35_130958_132256_+

457. proline betaine transport in via ABC system (TRANS-RXN-324)
   L-proline betaine [extracellular] + ATP [cytosol] + H2O [cytosol] -> L-proline betaine [cytosol] + ADP [cytosol] + phosphate [cytosol] + H+ [cytosol]
   Genes: bin_005_contig23_49288_50484_-

458. 3.4.11.2-RXN
   a peptide with an N-terminal L-alanine + H2O -> L-alanine + a peptide  (cytosol)
   Genes: bin_005_contig13_32089_34623_-

459. alpha-D-galactosyl-(1->4)-beta-D-galactosyl-(1->4)-beta-D-glucosyl-(1&harr,1)-ceramide galactohydrolase (3.2.1.47-RXN)
   a globotriosylceramide + H2O -> a lactosylceramide + Galactose  (cytosol)
   Genes: bin_005_contig35_116985_119216_+

460. ATP phosphohydrolase (quaternary-amine-importing) (RXN-8638)
   a quaternary ammonium compound [extracellular] + H2O [cytosol] + ATP [cytosol] -> a quaternary ammonium compound [cytosol] + phosphate [cytosol] + ADP [cytosol] + H+ [cytosol]
   Genes: bin_005_contig23_49288_50484_-

461. PepX (3.4.14.11-RXN)
   a Xaa-Pro dipeptidyl-peptidase substrate + H2O -> a dipeptide with a C-terminal L-proline + a peptide  (cytosol)
   Genes: bin_005_contig13_25561_27897_-

462. X-Pro dipeptidase (3.4.13.9-RXN)
   a dipeptide with a C-terminal L-proline + H2O -> a proteinogenic amino acid + L-proline  (cytosol)
   Genes: (bin_005_contig30_88262_89032_+) or (bin_005_contig14_20463_20798_-) or (bin_005_contig14_20164_20430_-) or (bin_005_contig21_69791_70420_+) or (bin_005_contig21_70435_70884_+) or (bin_005_contig30_87936_88259_+)

463. lipoate--GcvH protein ligase (RXN0-1141)
   [glycine cleavage system lipoyl-carrier protein]-L-lysine + ATP + (R)-lipoate -> AMP + diphosphate + a [glycine-cleavage complex H protein] N6-[(R)-lipoyl]-L-lysine + H+  (cytosol)
   Genes: bin_005_contig21_84257_85267_+

464. RXN-17127
   a [lipoyl-carrier protein]-L-lysine + (R)-lipoate + ATP -> a [lipoyl-carrier protein]-N6-[(R)-lipoyl]-L-lysine + AMP + diphosphate + H+  (cytosol)
   Genes: bin_005_contig21_84257_85267_+

465. D-Mannitol-1-phosphate phosphohydrolase (MANNITOL-1-PHOSPHATASE-RXN)
   H2O + D-mannitol 1-phosphate -> phosphate + D-mannitol  (cytosol)

466. L-lysyl-tRNA:phosphatidylglycerol 3-O-lysyltransferase (LYSYLTRANSFERASE-RXN)
   a phosphatidylglycerol + an L-lysyl-[tRNALys] -> 3-O-L-lysyl-1-O-phosphatidylglycerol + a tRNALys  (cytosol)
   Genes: (bin_005_contig23_28121_28603_-) or (bin_005_contig23_27732_28199_-) or (bin_005_contig23_28624_31002_-)

467. 5S ribosomal RNA maturation endonuclease (3.1.26.8-RXN)
   a 5S rRNA precursor + 2 H2O -> a mature 5S-rRNA + 2 a double-stranded oligonucleotide  (cytosol)
   Genes: bin_005_contig35_20210_20791_+

468. oligonucleotidase (3.1.13.3-RXN)
   a double-stranded oligonucleotide + H2O -> a nucleoside 5'-monophosphate  (cytosol)
   Genes: bin_005_contig35_48448_49428_+

469. RXN-12648 (RXN-15447)
   a plastoquinone [cytosol] + 2 e- [cytosol] + 2 H+ [extracellular] -> a plastoquinol [cytosol]

470. RXN-21238
   NAD+ [extracellular] + H+ [extracellular] + 2 e- [cytosol] -> NADH [extracellular]

471. xyloglucan XXLG oligosaccharide β-galactosidase (RXN-12398)
   XXLG xyloglucan oligosaccharide + H2O -> XXXG xyloglucan oligosaccharide + Galactose  (cytosol)
   Genes: (bin_005_contig25_17340_18398_+) or (bin_005_contig25_15506_17455_+)

472. 5-amino-4-imidazolecarboxamide phosphoribosyltransferase (RXN-14270)
   5-amino-4-imidazolecarboxyamide + 5-phospho-α-D-ribose 1-diphosphate -> 5-amino-1-(5-phospho-D-ribosyl)imidazole-4-carboxamide + diphosphate  (cytosol)
   Genes: (bin_005_contig35_178325_178705_+) or (bin_005_contig6_196027_196602_-)

473. 3.2.1.23-RXN
   a β-D-galactoside + H2O -> a non galactosylated galactose acceptor + Galactose  (cytosol)
   Genes: (bin_005_contig25_17340_18398_+) or (bin_005_contig25_15506_17455_+)

474. oligosaccharide glycerophosphotransferase (PGLYCEROLTRANSI-RXN)
   a phosphatidylglycerol + an osmoregulated periplasmic glucan <-> an osmoregulated periplasmic glucan with phosphoglycerol substituent + a 1,2-diacyl-sn-glycerol + H+  (cytosol)
   Genes: (bin_005_contig25_209598_211793_-) or (bin_005_contig24_5941_6711_+) or (bin_005_contig24_6654_7517_+) or (bin_005_contig24_5537_5974_+) or (bin_005_contig23_13958_16099_-)

475. 1,2-diacylglycerol kinase (ambiguous) (DIACYLGLYKIN-RXN)
   ATP + a 1,2-diacyl-sn-glycerol -> H+ + a phosphatidate + ADP  (cytosol)
   Genes: (bin_005_contig6_240589_241056_+) or (bin_005_contig35_54954_55937_+)

476. RXN0-5244 (TRANS-RXN0-237)
   a ubiquinone [cytosol] + 2 H+ [extracellular] + 2 e- [cytosol] -> a ubiquinol [cytosol]

477. RXN-19765
   p-nitrophenyl-β-D-galactoside + H2O -> 4-nitrophenol + Galactose + H+  (cytosol)
   Genes: (bin_005_contig25_17340_18398_+) or (bin_005_contig25_15506_17455_+)

478. RXN-14056
   (R)-methylmalonate-semialdehyde <-> (S)-methylmalonate-semialdehyde  (cytosol)

479. 3-HYDROXYISOBUTYRATE-DEHYDROGENASE-RXN
   (S)-3-hydroxy-isobutanoate + NAD+ <-> H+ + NADH + (S)-methylmalonate-semialdehyde  (cytosol)
   Genes: bin_005_contig34_103787_104653_-

480. 3.4.21.92-RXN (3.4.21.96-RXN)
   a protein + H2O -> 2 a peptide + 2 H+  (cytosol)
   Genes: (bin_005_contig13_136325_141532_-) or (bin_005_contig28_21295_26442_-)

481. TRANS-RXN-238
   ATP [cytosol] + an (aminoalkyl)phosphonate [extracellular] + H2O [cytosol] -> ADP [cytosol] + an (aminoalkyl)phosphonate [cytosol] + phosphate [cytosol] + H+ [cytosol]
   Genes: bin_005_contig25_77263_78009_-

482. ATP:undecaprenol phosphotransferase (UNDECAPRENOL-KINASE-RXN)
   di-trans,octa-cis-undecaprenol + ATP -> di-trans,octa-cis-undecaprenyl phosphate + ADP + H+  (cytosol)
   Genes: bin_005_contig6_240589_241056_+

483. RXN-13671
   isobutanal + coenzyme A + NAD+ <-> isobutanoyl-CoA + NADH + H+  (cytosol)
   Genes: bin_005_contig34_29151_31853_-

484. RXN0-5265
   dioxygen + 4 H+ + 4 e- -> 2 H2O  (cytosol)

485. xyloglucan XLXG oligosaccharide β-galactosidase (RXN-12399)
   XLXG xyloglucan oligosaccharide + H2O -> XXXG xyloglucan oligosaccharide + Galactose  (cytosol)
   Genes: (bin_005_contig25_17340_18398_+) or (bin_005_contig25_15506_17455_+)

486. ABC-23-RXN.cp (ABC-23-RXN)
   ATP [cytosol] + H2O [cytosol] + an alkylphosphonate [extracellular] -> ADP [cytosol] + phosphate [cytosol] + an alkylphosphonate [cytosol] + H+ [cytosol]
   Genes: bin_005_contig25_77263_78009_-

487. 23S rRNA pseudouridine1911/1915/1917 synthase (RXN-11837)
   a 23S rRNA uridine1911/1915/1917 -> a pseudouridine1911/1915/1917 in 23S rRNA  (cytosol)
   Genes: (bin_005_contig25_206253_207146_-) or (bin_005_contig6_70230_71159_+) or (bin_005_contig21_24909_25847_+)

488. Adrenodoxin reductase (FLAVONADPREDUCT-RXN)
   a reduced flavodoxin + NADP+ <-> an oxidized flavodoxin + NADPH + H+  (cytosol)
   Genes: bin_005_contig22_8430_9446_+

489. RXN-22497
   2-amino-2'-deoxy-N6-[(2S)-succino]adenylate -> dZMP + fumarate  (cytosol)
   Genes: bin_005_contig21_5841_7136_+

490. RXN-22498
   ATP + dZMP -> ADP + dZDP  (cytosol)
   Genes: (bin_005_contig19_2251_2634_-) or (bin_005_contig19_2628_2843_-) or (bin_005_contig25_4296_4883_-)

491. RXN-18357
   a folate + NADPH + H+ -> a 7,8-dihydrofolate + NADP+  (cytosol)
   Genes: bin_005_contig6_220691_221113_+

492. alanine-phenylalanine-proline arylamidase (3.4.11.4-RXN)
   a tripeptide + H2O -> a proteinogenic amino acid + a dipeptide  (cytosol)
   Genes: bin_005_contig6_231227_232462_+

493. S-adenosyl-L-methionine:tRNA (adenine22-N1)-methyltransferase (RXN-12472)
   S-adenosyl-L-methionine + an adenine22 in tRNA -> N1-methyladenine22 in tRNA + S-adenosyl-L-homocysteine + H+  (cytosol)
   Genes: bin_005_contig6_229712_230401_+

494. RXN-14267
   N-acetyl-α-D-muramoyl-L-alanine(1-) + H2O -> N-acetyl-D-muramate + L-alanine  (cytosol)
   Genes: bin_005_contig6_199275_200132_-